Nucleotide Salvage Pathway in an organism or community that the file does not name
Subsystem of iSF_1195 (pascalaldo/bigg_models_data), a genome-scale metabolic model of an organism or community that the file does not name. It holds 137 reactions and 75 genes.

reaction | equation | compartment | EC | gene rule | PMID
2',3'-cyclic-nucleotide phosphodiesterase (UMP) (periplasm) | H2O + 2',3'-Cyclic UMP → 3'-UMP + H+ | periplasm | 3.1.4.16 | SF4273 | -
3'-nucleotidase (UMP) (periplasm) | H2O + 3'-UMP → Uridine + Phosphate | periplasm | 3.1.3.6 | SF4273 | -
2',3'-cyclic-nucleotide phosphodiesterase (CMP) (periplasm) | H2O + 2',3'-Cyclic CMP → H+ + 3'-cmp | periplasm | 3.1.4.16 | SF4273 | -
3'-nucleotidase (CMP) (periplasm) | H2O + 3'-cmp → Cytidine + Phosphate | periplasm | 3.1.3.6 | SF4273 | -
2',3'-cyclic-nucleotide phosphodiesterase (AMP) (periplasm) | H2O + 2',3'-Cyclic AMP → 3'-AMP + H+ | periplasm | 3.1.4.16 | SF4273 | -
3'-nucleotidase (AMP) (periplasm) | H2O + 3'-AMP → Adenosine + Phosphate | periplasm | 3.1.3.6 | SF4273 | -
2',3'-cyclic-nucleotide phosphodiesterase (GMP) (periplasm) | 2',3'-Cyclic GMP + H2O → H+ + 3'-GMP | periplasm | 3.1.4.16 | SF4273 | -
3'-nucleotidase (GMP) (periplasm) | H2O + 3'-GMP → Phosphate + Guanosine | periplasm | 3.1.3.6 | SF4273 | -
adenylate kinase | ATP + AMP ⇌ 2 ADP | cytosol | 2.7.4.3 | SF0419 | -
adentylate kinase (GTP) | GTP + AMP ⇌ ADP + GDP | cytosol | 2.7.4.10, 2.7.4.4 | SF0419 | -
adenylate cyclase | ATP → cAMP + Diphosphate | cytosol | 4.6.1.1 | SF3878 | -
3',5'-cyclic-nucleotide phosphodiesterase | H2O + cAMP → H+ + AMP | cytosol | 3.1.4.17, 3.1.4.53 | dosP | -
ADPribose diphosphatase | H2O + ADPribose → 2 H+ + alpha-D-Ribose 5-phosphate + AMP | cytosol | 3.6.1.13 | SF3415 or SF3074 | -
AMP nucleosidase | H2O + AMP → alpha-D-Ribose 5-phosphate + Adenine | cytosol | 3.2.2.4 | SF2053 | -
adenine deaminase | H+ + H2O + Adenine → Ammonium + Hypoxanthine | cytosol | 3.5.4.2 | SF3796 | -
hypoxanthine dehydrogenase | H2O + Hypoxanthine + NAD+ → H+ + Xanthine + NADH | cytosol | 1.17.1.4 | SF2868 and SF2869 and SF2870 | -
xanthine dehydrogenase | H2O + Xanthine + NAD+ → Urate + H+ + NADH | cytosol | 1.17.1.4 | SF2868 and SF2869 and SF2870 | -
xanthine phosphoribosyltransferase | Xanthine + 5-Phospho-alpha-D-ribose 1-diphosphate → Diphosphate + Xanthosine 5'-phosphate | cytosol | 2.4.2.22, 2.4.2.8 | SF0286 | -
5'-nucleotidase (XMP) | Xanthosine 5'-phosphate + H2O → Phosphate + Xanthosine | cytosol | 3.1.3.5 | SF2767 | -
Xanthosine hydrolase | H2O + Xanthosine → D-Ribose + Xanthine | cytosol | 3.2.2.1 | SF0027 | -
purine nucleoside phosphorylase Xanthosine | Phosphate + Xanthosine ⇌ alpha-D-Ribose 1-phosphate + Xanthine | cytosol | 2.4.2.-, 2.4.2.1 | xapA | -
purine-nucleoside phosphorylase (Adenosine) | Phosphate + Adenosine ⇌ Adenine + alpha-D-Ribose 1-phosphate | cytosol | 2.4.2.1 | SF4416 | -
adenine phosphoribosyltransferase | 5-Phospho-alpha-D-ribose 1-diphosphate + Adenine → Diphosphate + AMP | cytosol | 2.4.2.7, 2.4.2.8 | SF0414 | -
purine-nucleoside phosphorylase (Deoxyadenosine) | Phosphate + Deoxyadenosine ⇌ Adenine + 2-Deoxy-D-ribose 1-phosphate | cytosol | 2.4.2.1 | SF4416 | -
deoxyuridine phosphorylase | Phosphate + Deoxyuridine ⇌ Uracil + 2-Deoxy-D-ribose 1-phosphate | cytosol | 2.4.2.1, 2.4.2.2, 2.4.2.3 | SF4414 or SF4416 | -
purine-nucleoside phosphorylase (Deoxyguanosine) | Phosphate + Deoxyguanosine ⇌ Guanine + 2-Deoxy-D-ribose 1-phosphate | cytosol | 2.4.2.1, 2.4.2.4 | SF4416 | -
purine-nucleoside phosphorylase (Deoxyinosine) | Phosphate + Deoxyinosine ⇌ Hypoxanthine + 2-Deoxy-D-ribose 1-phosphate | cytosol | 2.4.2.1, 2.4.2.4 | SF4416 | -
thymidine phosphorylase | Thymidine + Phosphate ⇌ Thymine + 2-Deoxy-D-ribose 1-phosphate | cytosol | 2.4.2.2, 2.4.2.4 | SF4414 | -
hypoxanthine phosphoribosyltransferase (Hypoxanthine) | 5-Phospho-alpha-D-ribose 1-diphosphate + Hypoxanthine → IMP + Diphosphate | cytosol | 2.4.2.8 | SF0286 or SF0122 | -
5'-nucleotidase (IMP) | IMP + H2O → Phosphate + Inosine | cytosol | 3.1.3.5, 3.1.3.99 | SF2767 | -
Inosine hydrolase | H2O + Inosine → D-Ribose + Hypoxanthine | cytosol | 3.2.2.1, 3.2.2.2, 3.2.2.8 | SF0027 | -
purine-nucleoside phosphorylase (Inosine) | Phosphate + Inosine ⇌ Hypoxanthine + alpha-D-Ribose 1-phosphate | cytosol | 2.4.2.1, 2.4.2.15 | SF4416 | -
purine-nucleoside phosphorylase (Guanosine) | Guanosine + Phosphate ⇌ Guanine + alpha-D-Ribose 1-phosphate | cytosol | 2.4.2.1, 2.4.2.15 | SF4416 | -
guanine phosphoribosyltransferase | 5-Phospho-alpha-D-ribose 1-diphosphate + Guanine → GMP + Diphosphate | cytosol | 2.4.2.22, 2.4.2.7, 2.4.2.8 | SF0286 or SF0122 | -
guanylate kinase (GMP:ATP) | GMP + ATP ⇌ ADP + GDP | cytosol | 2.7.4.8 | SF3688 | -
5'-nucleotidase (GMP) | H2O + GMP → Guanosine + Phosphate | cytosol | 3.1.3.5 | SF2767 | -
guanosine kinase | Guanosine + ATP → ADP + GMP + H+ | cytosol | 2.7.1.73 | SF0422 | -
pyrimidine-nucleoside phosphorylase (uracil) | Uridine + Phosphate ⇌ alpha-D-Ribose 1-phosphate + Uracil | cytosol | 2.4.2.2, 2.4.2.3 | SF3909 | -
dihydrouracil dehydrogenase (NAD) | 5,6-dihydrouracil + NAD+ ⇌ H+ + Uracil + NADH | cytosol | 1.3.1.1 | preA and SF2231 | -
pyrimidine oxygenase | H+ + NADH + Uracil + O2 → NAD+ + Ureidoacrylate peracid | cytosol | - | SF1015 and SF1010 | -
peroxyureidoacrylate hydrolase | Ureidoacrylate peracid + H2O → H+ + Carbamate + Peroxyaminoacrylate | cytosol | 3.5.1.110 | SF1014 | -
carbamate deaminase | Carbamate + 2 H+ → Ammonium + CO2 | cytosol | 3.5.1.110, 4.2.1.104 | none (spontaneous) | -
peroxyaminoacrylate reductase | NADH + Peroxyaminoacrylate → 3-Aminoacrylate + H2O + NAD+ | cytosol | - | SF1013 | -
3-aminoacrylate hydrolase | H+ + H2O + 3-Aminoacrylate → Ammonium + Malonate semialdehyde | cytosol | 3.5.1.- | SF1012 | -
malonic semialdehyde reductase | H+ + NADPH + Malonate semialdehyde → 3-Hydroxypropanoate + NADP+ | cytosol | 1.1.1.-, 1.1.1.298 | SF1011 or SF1556 | -
uracil phosphoribosyltransferase | 5-Phospho-alpha-D-ribose 1-diphosphate + Uracil → UMP + Diphosphate | cytosol | 2.4.2.9 | SF2542 | -
5'-nucleotidase (UMP) | UMP + H2O → Uridine + Phosphate | cytosol | 3.1.3.5 | SF2767 or SF4405 | -
uridine kinase (GTP:Uridine) | Uridine + GTP → UMP + H+ + GDP | cytosol | 2.7.1.48 | SF2130 | -
UMP kinase | UMP + ATP ⇌ ADP + UDP | cytosol | 2.7.4.14, 2.7.4.22, 2.7.4.4 | SF0906 or SF0161 | -
insosine kinase | ATP + Inosine → IMP + ADP + H+ | cytosol | 2.7.1.73 | SF0422 | -
Ap4A synthetase | H+ + 2 ATP → P1,P4-Bis(5'-adenosyl) tetraphosphate + Diphosphate | cytosol | 2.7.7 | SF2876 | -
Ap4A hydrolase | P1,P4-Bis(5'-adenosyl) tetraphosphate + H2O → 2 H+ + 2 ADP | cytosol | 3.6.1.41 | SF0046 | -
Ap5A hydrolase | H2O + P1,P5-Bis(5'-adenosyl) pentaphosphate → 2 H+ + ADP + ATP | cytosol | 3.6.1.61 | SF0046 | -
ATP amine hydrolysis (spontaneous) | H+ + H2O + ATP → ITP + Ammonium | cytosol | 3.5.4.17, 3.5.4.18 | none (spontaneous) | -
adentylate kinase (ITP) | ITP + AMP ⇌ ADP + IDP | cytosol | - | SF0419 | -
nucleoside-triphosphatase (ITP) | H2O + ITP → H+ + Phosphate + IDP | cytosol | 3.6.1, 3.6.1.5 | SF4320 | -
Nucleoside triphosphate pyrophosphorylase (itp) | ITP + H2O → IMP + Diphosphate + H+ | cytosol | 3.6.1.-, 3.6.1.8, 3.6.1.9 | SF2945 | -
CMP nucleosidase | CMP + H2O → Cytosine + alpha-D-Ribose 5-phosphate | cytosol | 3.2.2.10 | - | -
cytidylate kinase (CMP) | CMP + ATP ⇌ CDP + ADP | cytosol | 2.7.4.14, 2.7.4.25 | SF0906 | -
nucleoside-diphosphate kinase (ATP:CDP) | CDP + ATP ⇌ ADP + CTP | cytosol | 2.7.4.6 | SF2564 or SF0419 | -
nucleoside-triphosphatase (CTP) | CTP + H2O → H+ + CDP + Phosphate | cytosol | 3.6.1.15, 3.6.1.5 | SF4320 | -
ribonucleoside-diphosphate reductase (CDP) | CDP + Reduced thioredoxin → H2O + Oxidized thioredoxin + dCDP | cytosol | 1.17.4.1 | ((SF2316 and SF2317) and SF3854) or ((SF2316 and SF2317) and SF2644) | -
cytidylate kinase (dCMP) | dCMP + ATP ⇌ ADP + dCDP | cytosol | 2.7.4.13, 2.7.4.14, 2.7.4.25 | SF0906 | -
nucleoside-diphosphate kinase (ATP:dCDP) | ATP + dCDP ⇌ dCTP + ADP | cytosol | 2.7.4.6 | SF0419 or SF2564 | -
dCTP deaminase | dCTP + H2O + H+ → Ammonium + dUTP | cytosol | 3.5.4.13 | SF2129 | -
dUTP diphosphatase | H2O + dUTP → H+ + Diphosphate + dUMP | cytosol | 3.6.1.-, 3.6.1.23, 3.6.1.9 | SF3679 or SF2330 | -
5'-nucleotidase (dUMP) | H2O + dUMP → Phosphate + Deoxyuridine | cytosol | 3.1.3.5, 3.1.3.89 | SF2367 or SF2767 or SF4405 | -
deoxyuridine kinase (ATP:Deoxyuridine) | Deoxyuridine + ATP → H+ + ADP + dUMP | cytosol | 2.7.1.145, 2.7.1.21 | SF1238 | -
thymidylate synthase | 5,10-Methylenetetrahydrofolate + dUMP → dTMP + 7,8-Dihydrofolate | cytosol | 2.1.1.45 | SF2837 | -
dTMP kinase | dTMP + ATP ⇌ ADP + dTDP | cytosol | 2.7.4.12, 2.7.4.13, 2.7.4.9 | SF1102 | -
nucleoside-diphosphate kinase (ATP:dTDP) | dTDP + ATP ⇌ ADP + dTTP | cytosol | 2.7.4.6 | SF0419 or SF2564 | -
Nucleoside triphosphate pyrophosphorylase (dttp) | H2O + dTTP → H+ + Diphosphate + dTMP | cytosol | 3.6.1.19, 3.6.1.9 | SF2796 or SF2330 | -
5'-nucleotidase (dTMP) | H2O + dTMP → Thymidine + Phosphate | cytosol | 3.1.3.35, 3.1.3.5, 3.1.3.89 | SF2367 or SF2767 or SF4405 | -
thymidine kinase (ATP:thymidine) | Thymidine + ATP → H+ + dTMP + ADP | cytosol | 2.7.1.145, 2.7.1.21 | SF1238 | -
uridylate kinase dUMP | ATP + dUMP ⇌ dUDP + ADP | cytosol | 2.7.4.13, 2.7.4.4, 2.7.4.9 | SF0161 | -
nucleoside-diphosphate kinase (ATP:dUDP) | dUDP + ATP ⇌ ADP + dUTP | cytosol | 2.7.4.6 | SF2564 or SF0419 | -
Nucleoside triphosphate pyrophosphorylase (dctp) | dCTP + H2O → H+ + Diphosphate + dCMP | cytosol | 3.6.1.12, 3.6.1.65, 3.6.1.9 | SF2796 or SF2330 or SF1466 | -
5'-nucleotidase (dCMP) | H2O + dCMP → Deoxycytidine + Phosphate | cytosol | 3.1.3.5, 3.1.3.89 | SF2767 or SF2367 | -
deoxycytidine deaminase | Deoxycytidine + H2O + H+ → Deoxyuridine + Ammonium | cytosol | 3.5.4.5 | SF2228 | -
ribonucleoside-diphosphate reductase (CDP) (glutaredoxin) | glutaredoxin (reduced) + CDP → glutaredoxin (oxidized) + H2O + dCDP | cytosol | - | (SF0802 and (SF2703 and SF2704)) or (SF3649 and (SF2703 and SF2704)) or (SF1682 and (SF2703 and SF2704)) or (SF1070 and (SF2703 and SF2704)) | -
Nucleoside triphosphate pyrophosphorylase (ctp) | CTP + H2O → CMP + H+ + Diphosphate | cytosol | 3.6.1.65, 3.6.1.8, 3.6.1.9 | SF1466 or SF2796 | -
ribonucleoside-triphosphate reductase (CTP) (flavodoxin) | 2 H+ + 2 Flavodoxin reduced + CTP → dCTP + 2 flavodoxin semi oxidized + H2O | cytosol | - | (SF0609 and SF4002 and SF4252 and SF4253) or (SF2881 and SF4002 and SF4252 and SF4253) or (SF0609 and SF4252) or (SF2881 and SF4252) | -
Gp4G hydrolase | H2O + P1,P4-Bis(5'-guanosyl) tetraphosphate → 2 H+ + 2 GDP | cytosol | - | SF0046 | -
GTP amine hydrolysis (spontaneous) | H+ + H2O + GTP → Ammonium + XTP | cytosol | - | none (spontaneous) | -
Nucleoside triphosphate pyrophosphorylase (xtp) | H2O + XTP → H+ + Diphosphate + Xanthosine 5'-phosphate | cytosol | 3.6.1.-, 3.6.1.66 | SF2945 | -
guanylate cyclase | GTP → 3',5'-Cyclic GMP + Diphosphate | cytosol | 4.6.1.1, 4.6.1.2 | - | -
3',5'-cyclic-nucleotide phosphodiesterase | H2O + 3',5'-Cyclic GMP → GMP + H+ | cytosol | 3.1.4.17, 3.1.4.35 | dosP | -
nucleoside-diphosphate kinase (ATP:GDP) | ATP + GDP ⇌ ADP + GTP | cytosol | 2.7.4.6 | SF0419 or SF2564 | -
nucleoside-diphosphate kinase (ATP:UDP) | UDP + ATP ⇌ UTP + ADP | cytosol | 2.7.4.6 | SF0419 or SF2564 | -
Nucleoside triphosphate pyrophosphorylase (utp) | UTP + H2O → UMP + H+ + Diphosphate | cytosol | 3.6.1.8, 3.6.1.9 | SF2796 | -
ribonucleoside-triphosphate reductase (UTP) (flavodoxin) | 2 H+ + UTP + 2 Flavodoxin reduced → 2 flavodoxin semi oxidized + dUTP + H2O | cytosol | - | (SF0609 and SF4002 and SF4252 and SF4253) or (SF2881 and SF4002 and SF4252 and SF4253) or (SF0609 and SF4252) or (SF2881 and SF4252) | -
nicotinate-nucleotide adenylyltransferase | H+ + ATP + Nicotinate D-ribonucleotide ⇌ Deamino-NAD+ + Diphosphate | cytosol | 2.7.7.1, 2.7.7.18 | SF0642 | -
5'-nucleotidase (XMP) | H2O + Xanthosine 5'-phosphate → Xanthosine + Phosphate | periplasm | 3.1.3.5 | SF0425 or SF4149 | -
5'-nucleotidase (IMP) | H2O + IMP → Phosphate + Inosine | periplasm | 3.1.3.5, 3.1.3.99 | SF0425 or SF4149 | -
5'-nucleotidase (dIMP) (periplasm) | H2O + dIMP → Deoxyinosine + Phosphate | periplasm | - | SF0425 or SF4149 | -
5'-nucleotidase (dUMP) | H2O + dUMP → Phosphate + Deoxyuridine | periplasm | 3.1.3.5, 3.1.3.89 | SF0425 or SF4149 | -
5'-nucleotidase (UMP) | H2O + UMP → Uridine + Phosphate | periplasm | 3.1.3.5 | SF0425 or SF4149 | -
5'-nucleotidase (dCMP) | dCMP + H2O → Deoxycytidine + Phosphate | periplasm | 3.1.3.5, 3.1.3.89 | SF0425 or SF4149 | -
5'-nucleotidase (CMP) | CMP + H2O → Phosphate + Cytidine | cytosol | 3.1.3.5, 3.1.3.91 | SF2767 | -
cytidine deaminase | H+ + H2O + Cytidine → Uridine + Ammonium | cytosol | 3.5.4.5 | SF2228 | -
cytidine kinase (GTP) | Cytidine + GTP → CMP + H+ + GDP | cytosol | 2.7.1.213, 2.7.1.48 | SF2130 | -
5'-nucleotidase (CMP) | H2O + CMP → Phosphate + Cytidine | periplasm | 3.1.3.5, 3.1.3.91 | SF0425 or SF4149 | -
5'-nucleotidase (dTMP) | H2O + dTMP → Phosphate + Thymidine | periplasm | 3.1.3.35, 3.1.3.5, 3.1.3.89 | SF0425 or SF4149 | -
5'-nucleotidase (dAMP) | H2O + dAMP → Deoxyadenosine + Phosphate | periplasm | 3.1.3.5, 3.1.3.89 | SF0425 or SF4149 | -
5'-nucleotidase (AMP) | H2O + AMP → Phosphate + Adenosine | cytosol | 3.1.3.5 | SF2767 | -
Adenosine deaminase | H+ + H2O + Adenosine → Ammonium + Inosine | cytosol | 3.5.4.4 | SF1648 | -
adenosine kinase | ATP + Adenosine → H+ + ADP + AMP | cytosol | 2.7.1.20, 2.7.1.74 | SF0419 | -
5'-nucleotidase (AMP) | H2O + AMP → Phosphate + Adenosine | periplasm | 3.1.3.5 | SF0425 or SF4149 | -
5'-nucleotidase (dGMP) | dGMP + H2O → Deoxyguanosine + Phosphate | periplasm | 3.1.3.5, 3.1.3.89 | SF0425 or SF4149 | -
5'-nucleotidase (GMP) | H2O + GMP → Phosphate + Guanosine | periplasm | 3.1.3.5 | SF0425 or SF4149 | -
nucleoside-triphosphatase (ATP) | H2O + ATP → H+ + Phosphate + ADP | cytosol | 3.6.1.15, 3.6.1.3, 3.6.1.5 | hscC or SF4320 | -
nucleoside-triphosphatase (GTP) | H2O + GTP → H+ + Phosphate + GDP | cytosol | 3.6.1.15, 3.6.1.5, 3.6.5.1 | SF4320 | -
nucleoside-triphosphatase (GTP) (periplasm) | H2O + GTP → H+ + Phosphate + GDP | periplasm | 3.6.1.15, 3.6.1.5, 3.6.5.1 | SF0982 | -
Nucleoside triphosphate pyrophosphorylase (gtp) | H2O + GTP → H+ + Diphosphate + GMP | cytosol | 3.6.1.-, 3.6.1.8, 3.6.1.9 | SF0096 or SF2796 | -
Nucleoside triphosphate pyrophosphorylase (atp) | H2O + ATP → H+ + Diphosphate + AMP | cytosol | 3.6.1.8, 3.6.1.9 | SF2796 | -
Nucleoside triphosphate tripolyhydrolase | H2O + GTP → Guanosine + Inorganic triphosphate | cytosol | - | SF0152 | -
ribonucleoside-diphosphate reductase (ADP) | ADP + Reduced thioredoxin → H2O + dADP + Oxidized thioredoxin | cytosol | 1.17.4.1 | ((SF2316 and SF2317) and SF2644) or ((SF2316 and SF2317) and SF3854) | -
deoxyadenylate kinase | ATP + dAMP ⇌ ADP + dADP | cytosol | 2.7.4.11, 2.7.4.13, 2.7.4.3 | SF0419 | -
nucleoside-diphosphate kinase (ATP:dADP) | dADP + ATP ⇌ ADP + dATP | cytosol | 2.7.4.6 | SF0419 or SF2564 | -
dATP amine hydrolysis (spontaneous) | H+ + H2O + dATP → Ammonium + dITP | cytosol | - | none (spontaneous) | -
Nucleoside triphosphate pyrophosphorylase (ditp) | H2O + dITP → dIMP + H+ + Diphosphate | cytosol | 3.6.1.-, 3.6.1.66 | SF2945 | -
5'-nucleotidase (dIMP) | dIMP + H2O → Phosphate + Deoxyinosine | cytosol | - | SF2367 or SF2767 | -
Nucleoside triphosphate pyrophosphorylase (datp) | H2O + dATP → H+ + Diphosphate + dAMP | cytosol | 3.6.1.19, 3.6.1.9 | SF2796 or SF1875 | -
5'-nucleotidase (dAMP) | H2O + dAMP → Phosphate + Deoxyadenosine | cytosol | 3.1.3.5, 3.1.3.89 | SF2367 or SF2767 | -
Deoxyadenosine deaminase | H+ + H2O + Deoxyadenosine → Deoxyinosine + Ammonium | cytosol | 3.5.4.4 | SF1648 | -
ribonucleoside-diphosphate reductase (ADP) (glutaredoxin) | glutaredoxin (reduced) + ADP → dADP + glutaredoxin (oxidized) + H2O | cytosol | - | (SF1070 and (SF2703 and SF2704)) or (SF3649 and (SF2703 and SF2704)) or (SF1682 and (SF2703 and SF2704)) or (SF0802 and (SF2703 and SF2704)) | -
ribonucleoside-diphosphate reductase (GDP) | GDP + Reduced thioredoxin → H2O + dGDP + Oxidized thioredoxin | cytosol | 1.17.4.1 | ((SF2316 and SF2317) and SF3854) or ((SF2316 and SF2317) and SF2644) | -
deoxyguanylate kinase (dGMP:ATP) | dGMP + ATP ⇌ ADP + dGDP | cytosol | 2.7.4.12, 2.7.4.13, 2.7.4.8 | SF3688 | -
nucleoside-diphosphate kinase (ATP:dGDP) | dGDP + ATP ⇌ ADP + dGTP | cytosol | 2.7.4.6 | SF0419 or SF2564 | -
Nucleoside triphosphate pyrophosphorylase (dgtp) | H2O + dGTP → H+ + Diphosphate + dGMP | cytosol | 3.6.1.-, 3.6.1.19, 3.6.1.9 | SF0096 or SF2796 | -
5'-nucleotidase (dGMP) | H2O + dGMP → Phosphate + Deoxyguanosine | cytosol | 3.1.3.5, 3.1.3.89 | SF2367 or SF2767 | -
Nucleoside triphosphate tripolyhydrolase | H2O + dGTP → Deoxyguanosine + Inorganic triphosphate | cytosol | 3.1.5.1 | SF0152 | -
ribonucleoside-diphosphate reductase (GDP) (glutaredoxin) | glutaredoxin (reduced) + GDP → glutaredoxin (oxidized) + H2O + dGDP | cytosol | - | (SF0802 and (SF2703 and SF2704)) or (SF3649 and (SF2703 and SF2704)) or (SF1070 and (SF2703 and SF2704)) or (SF1682 and (SF2703 and SF2704)) | -
ribonucleoside-diphosphate reductase (UDP) | UDP + Reduced thioredoxin → dUDP + H2O + Oxidized thioredoxin | cytosol | 1.17.4.1 | ((SF2316 and SF2317) and SF3854) or ((SF2316 and SF2317) and SF2644) | -
ribonucleoside-diphosphate reductase (UDP) (glutaredoxin) | glutaredoxin (reduced) + UDP → dUDP + glutaredoxin (oxidized) + H2O | cytosol | - | (SF0802 and (SF2703 and SF2704)) or (SF1070 and (SF2703 and SF2704)) or (SF3649 and (SF2703 and SF2704)) or (SF1682 and (SF2703 and SF2704)) | -
ribonucleoside-triphosphate reductase (ATP) (flavodoxin) | 2 H+ + ATP + 2 Flavodoxin reduced → H2O + dATP + 2 flavodoxin semi oxidized | cytosol | - | (SF0609 and SF4002 and SF4252 and SF4253) or (SF2881 and SF4002 and SF4252 and SF4253) or (SF0609 and SF4252) or (SF2881 and SF4252) | -
ribonucleoside-triphosphate reductase (GTP) (flavodoxin) | 2 H+ + 2 Flavodoxin reduced + GTP → dGTP + 2 flavodoxin semi oxidized + H2O | cytosol | - | (SF0609 and SF4002 and SF4252 and SF4253) or (SF2881 and SF4002 and SF4252 and SF4253) or (SF0609 and SF4252) or (SF2881 and SF4252) | -

Genes: SF4273, SF1012, SF1648, SF3796, SF0419, SF3878, SF3415, SF3074, SF0414, SF2053, SF0046, SF2876, SF2228, SF2130, SF0906, SF2129, SF3688, SF1102, preA, SF2231, SF1238, SF4414, SF4416, SF3679, SF2330, SF0422, SF0286, SF0122, SF2868, SF2869, SF2870, SF0027, SF1011, SF1556, SF2564, SF0642, SF2367, SF2767, SF4405, SF0425, SF4149, hscC, SF4320, SF0982, SF0096, SF2796, SF2945, SF1466, SF1875, SF0152, dosP, SF1013, SF3909, SF1015, SF1010, SF2316, SF2317, SF2644, SF3854, SF1070, SF2703, SF2704, SF3649, SF1682, SF0802, SF0609, SF4002, SF4252, SF4253, SF2881, SF2837, SF0161, SF2542, SF1014, xapA